# Phosphatidylethanolamine Biosynthesis PE(22:2(13Z,16Z)/20:2(11Z,14Z)) (SMP0015707, PW016579)

Organism: Homo sapiens
Category: Metabolite Pathway / Metabolic

## Description
Phosphatidylethanolamines (PE) are a class of phospholipids that incorporate a phosphoric acid headgroup into a diacylglycerol backbone. They are the second most abundant phospholipid in eukaryotic cell membranes, and contrary to phosphatidylcholine, it is concentrated with phosphatidylserine in the cell membrane's inner leaflet. In Homo sapiens, there exist two phosphatidylethanolamine biosynthesis pathways. In the visualization, all enzymes that are dark green in colour are membrane-localized. The first pathway synthesizes phosphatidylethanolamine from ethanolamine via the Kennedy pathway. First, the cytosol-localized enzyme choline/ethanolamine kinase catalyzes the conversion of choline into phosphocholine. Second, choline-phosphate cytidylyltransferase, localized to the endoplasmic reticulum membrane, catalyzes the conversion of phosphocholine to CDP-choline. Last, choline/ethanolaminephosphotransferase catalyzes phosphatidylcholine biosynthesis from CDP-choline. It requires either magnesium or manganese ions as cofactors. Phosphatidylethanolamine is also synthesized from phosphatidylserine at the mitochondrial inner membrane by phosphatidylserine decarboxylase. Phosphatidylserine, itself, is synthesized using a base-exchange reaction with phosphatidylcholine. This reaction is catalyzed by phosphatidylserine synthase which is located in the endoplasmic reticulum membrane.

## Steps
1. Ethanolamine + Adenosine triphosphate => Adenosine diphosphate + Hydrogen Ion + O-Phosphoethanolamine; catalyst: Choline kinase alpha (CHKA); EC 2.7.1.82
2. Cytidine triphosphate + O-Phosphoethanolamine => CDP-Ethanolamine + Pyrophosphate; catalyst: Ethanolamine-phosphate cytidylyltransferase (PCYT2); EC 2.7.7.14
3. CDP-Ethanolamine + DG(22:2(13Z,16Z)/20:2(11Z,14Z)/0:0) => Cytidine monophosphate + PE(22:2(13Z,16Z)/20:2(11Z,14Z)); catalyst: Choline/ethanolaminephosphotransferase 1 (CEPT1)
4. PC(22:2(13Z,16Z)/20:2(11Z,14Z)) + L-Serine => Choline + PS(22:2(13Z,16Z)/20:2(11Z,14Z)); catalyst: Phosphatidylserine synthase 1 (PTDSS1); EC 2.7.8.-
5. PS(22:2(13Z,16Z)/20:2(11Z,14Z)) => Carbon dioxide + PE(22:2(13Z,16Z)/20:2(11Z,14Z)); catalyst: Phosphatidylserine decarboxylase proenzyme (PISD)

## Linked pathways
Phosphatidylcholine Biosynthesis via PC(22:2(13Z,16Z)/20:2(11Z,14Z))

## Proteins
Phosphatidylserine synthase 1 (PTDSS1, P48651); Phosphatidylserine decarboxylase proenzyme (PISD, Q9UG56); Ethanolamine-phosphate cytidylyltransferase (PCYT2, Q99447); Choline/ethanolaminephosphotransferase 1 (CEPT1, Q9Y6K0); Choline kinase alpha (CHKA, P35790)

## Metabolites
Adenosine diphosphate; Adenosine triphosphate; CDP-Ethanolamine; Carbon dioxide; Choline; Cytidine monophosphate; Cytidine triphosphate; DG(22:2(13Z,16Z)/20:2(11Z,14Z)/0:0); Ethanolamine; Hydrogen Ion; L-Serine; O-Phosphoethanolamine; PC(22:2(13Z,16Z)/20:2(11Z,14Z)); PE(22:2(13Z,16Z)/20:2(11Z,14Z)); PS(22:2(13Z,16Z)/20:2(11Z,14Z)); Pyrophosphate

## References
PMID 22791820, PMID 10893425, PMID 19915674, PMID 1618328, PMID 16554811, PMID 15489334, PMID 9083101, PMID 14702039